Phenylalanine, tyrosine and tryptophan biosynthesis in Gardnerella vaginalis
Subsystem of 2702.178 (emmamglass/bacterialvaginosis_interactions), a genome-scale metabolic model of Gardnerella vaginalis. It holds 14 reactions and 12 genes.
The model file names no subsystems; reactions are grouped by the subsystem or pathway that their identifiers have in BiGG, VMH, KEGG or MetaCyc, so a group may be only a fragment of its pathway.
The model names genes by KEGG entries, such as gvh:HMPREF9231_0799. These are probably homologs, not this organism's own genes.

- Shikimate + NADP ⇌ 3-Dehydroshikimate + NADPH + H+ in the cytosol. Shikimate 5-Dehydrogenase (EC 1.1.1.25, 1.1.1.282), encoded by gvh:HMPREF9231_0799.
- 5-Dehydroquinate ⇌ H2O + 3-Dehydroshikimate in the cytosol. 3-DEHYDROQUINATE-DEHYDRATASE-RXN (EC 4.2.1.10), encoded by gvh:HMPREF9231_0451.
- H2O + Phosphoenolpyruvate + D-Erythrose4-phosphate → DAHP + Phosphate in the cytosol. Dahpsyn-Rxn.N (EC 2.5.1.54, 4.1.2.15), encoded by gvg:HMPREF0421_20347.
- DAHP → Phosphate + 5-Dehydroquinate in the cytosol. 3-Dehydroquinate-Synthase-Rxn.D (EC 4.2.3.4), encoded by gvg:HMPREF0421_21086.
- Pretyrosine + H+ → L-Phenylalanine + H2O + CO2 in the cytosol. L-Arogenate hydro-lyase (decarboxylating) (EC 4.2.1.51, 4.2.1.91), encoded by vow:A9237_17550 or bbay:A4V04_08065 or gvh:HMPREF9231_0415.
- ATP + Shikimate ⇌ ADP + H+ + 3-phosphoshikimate in the cytosol. ATP:shikimate 3-phosphotransferase (EC 2.7.1.71), encoded by gvg:HMPREF0421_21086.
- 3-phosphoshikimate + Phosphoenolpyruvate → Phosphate + 5-O--1-Carboxyvinyl-3-phosphoshikimate in the cytosol. 3-Phosphoshikimate 1-Carboxyvinyltransferase (EC 2.5.1.19), encoded by gvg:HMPREF0421_20573.
- 5-O--1-Carboxyvinyl-3-phosphoshikimate → Phosphate + Chorismate in the cytosol. Chorismate Synthase (EC 4.2.3.5), encoded by gvh:HMPREF9231_0449.
- Chorismate → Prephenate in the cytosol. Chorismate Mutase (EC 5.4.99.5), encoded by gvg:HMPREF0421_20057 or gvh:HMPREF9231_0415.
- H+ + Prephenate → Phenylpyruvate + H2O + CO2 in the cytosol. Prephenate Dehydratase (EC 4.2.1.51, 4.2.1.91), encoded by vow:A9237_17550 or bbay:A4V04_08065 or gvh:HMPREF9231_0415.
- NAD + Prephenate → p-hydroxyphenylpyruvate + NADH + CO2 in the cytosol. Prephenate Dehydrogenase (EC 1.3.1.12), encoded by gvg:HMPREF0421_21121.
- Anthranilate + PRPP → N-5-phosphoribosyl-anthranilate + PPi + H+ in the cytosol. ANPRT (EC 2.4.2.18), encoded by daa:AKL17_1428.
- N-5-phosphoribosyl-anthranilate ⇌ 1-(2-carboxyphenylamino)-1-deoxyribulose 5-phosphate in the cytosol. N-(5-Phospho-beta-D-ribosyl)anthranilate ketol-isomerase (EC 5.3.1.24), no gene assigned.
- 1-(2-carboxyphenylamino)-1-deoxyribulose 5-phosphate + H+ → Indoleglycerol phosphate + H2O + CO2 in the cytosol. 1-(2-Carboxyphenylamino)-1-Deoxy-D-Ribulose-5-Phosphate Carboxy-Lyase(Cyclizing) (EC 4.1.1.48), no gene assigned.